# Cardiolipin Biosynthesis CL(a-13:0/14:0/14:0/i-22:0) (SMP0309267)

Organism: Mus musculus
Category: Metabolite Pathway / Metabolic

## Summary
Cardiolipin (CL) is an important component of the inner mitochondrial membrane where it constitutes about 20% of the total lipid composition. It is essential for the optimal function of numerous enzymes that are involved in mitochondrial energy metabolism (Wikipedia). Cardiolipin biosynthesis occurs mainly in the mitochondria, but there also exists an alternative synthesis route for CDP-diacylglycerol that takes place in the endoplasmic reticulum. This second route may supplement this pathway. All membrane-localized enzymes are coloured dark green in the image. First, dihydroxyacetone phosphate (or glycerone phosphate) from glycolysis is used by the cytosolic enzyme glycerol-3-phosphate dehydrogenase [NAD(+)] to synthesize sn-glycerol 3-phosphate. Second, the mitochondrial outer membrane enzyme glycerol-3-phosphate acyltransferase esterifies an acyl-group to the sn-1 position of sn-glycerol 3-phosphate to form 1-acyl-sn-glycerol 3-phosphate (lysophosphatidic acid or LPA). Third, the enzyme 1-acyl-sn-glycerol-3-phosphate acyltransferase converts LPA into phosphatidic acid (PA or 1,2-diacyl-sn-glycerol 3-phosphate) by esterifying an acyl-group to the sn-2 position of the glycerol backbone. PA is then transferred to the inner mitochondrial membrane to continue cardiolipin synthesis. Fourth, magnesium-dependent phosphatidate cytidylyltransferase catalyzes the conversion of PA into CDP-diacylglycerol. Fifth, CDP-diacylglycerol--glycerol-3-phosphate 3-phosphatidyltransferase synthesizes phosphatidylglycerophosphate (PGP). Sixth, phosphatidylglycerophosphatase and protein-tyrosine phosphatase dephosphorylates PGP to form phosphatidylglycerol (PG). Last, cardiolipin synthase catalyzes the synthesis of cardiolipin by transferring a phosphatidyl group from a second CDP-diacylglycerol to PG. It requires a divalent metal cation cofactor.

## Reactions among these elements
1. Dihydroxyacetone phosphate + NADH => Glycerol 3-phosphate + NAD; catalysed by Glycerol-3-phosphate dehydrogenase [NAD(+)], cytoplasmic (Gpd1)
2. Anteisotridecanoyl-CoA + Glycerol 3-phosphate => Coenzyme A + LysoPA(a-13:0/0:0); catalysed by Glycerol-3-phosphate acyltransferase

## Proteins
Glycerol-3-phosphate dehydrogenase [NAD(+)], cytoplasmic (Gpd1, P13707); Glycerol-3-phosphate dehydrogenase [NAD(+)], cytoplasmic (Gpd1, Q5DTS5); 1-Acyl-sn-glycerol-3-phosphate acyltransferase epsilon (Agpat5, Q9D1E8); 1-acyl-sn-glycerol-3-phosphate acyltransferase epsilon (Agpat5, Q8CGN6); Phosphatidate cytidylyltransferase 2 (Cds2, Q99L43); Phosphatidate cytidylyltransferase 2 (Cds2, Q6NSU1); CDP-diacylglycerol--glycerol-3-phosphate 3-phosphatidyltransferase, mitochondrial (Pgs1, Q8BHF7); CDP-diacylglycerol--glycerol-3-phosphate 3-phosphatidyltransferase, mitochondrial (Pgs1, Q8R4R7); Phosphatidylglycerophosphatase and protein-tyrosine phosphatase 1 (Ptpmt1, Q66GT5); Phosphatidylglycerophosphatase and protein-tyrosine phosphatase 1 (Ptpmt1, Q9D622); Glycerol-3-phosphate acyltransferase; Cardiolipin synthase

## Genes in the diagram
Gpam, Crls1

## Metabolites
Anteisotridecanoyl-CoA; Coenzyme A; Cytidine monophosphate; Cytidine triphosphate; Dihydroxyacetone phosphate; Glycerol 3-phosphate; Hydrogen Ion; LysoPA(a-13:0/0:0); NAD; NADH; PG(16:0/16:0); Phosphate; Pyrophosphate; Tetradecanoyl-CoA ; Water

## References
PMID 3027100, PMID 3755721, PMID 3015943, PMID 1721057, PMID 16682971, PMID 16141072